model_Enovogranatense_root (Grupo-de-Diseno-de-Productos-y-Procesos/GEMs-E.-novogranatense): Fatty Acid Degradation
Organism: an organism or community that the file does not name
3 reactions and 2 genes.
The model file names no subsystems; reactions are grouped by the subsystem or pathway that their identifiers have in BiGG, VMH, KEGG or MetaCyc, so a group may be only a fragment of its pathway.

1. Acetyl-CoA:acetyl-CoA C-acetyltransferase (rxn00178_c0), EC 2.3.1.9
   2 Acetyl-CoA ⇌ CoA + Acetoacetyl-CoA  (cytosol)
   Genes: KAJ8760193.1 or KAJ8773055.1

2. Acetyl-CoA:acetyl-CoA C-acetyltransferase (rxn00178_x0), EC 2.3.1.9
   2 Acetyl-CoA ⇌ CoA + Acetoacetyl-CoA  (compartment x0)
   Genes: KAJ8760193.1 or KAJ8773055.1

3. Acyl-CoA oxidase (ACOX) (rxn01279_m0), EC 1.3.3.6
   Oleoyl-CoA → Isochorismate + H2O2  (m0)